One subsystem of Gut microbiome atlas model msp_0343, a genome-scale metabolic model of [Clostridium] sp. CAG:413 (metagenomic species pangenome msp_0343): 3 reactions.
The model file names no subsystems; reactions are grouped by the subsystem or pathway that their identifiers have in BiGG, VMH, KEGG or MetaCyc, so a group may be only a fragment of its pathway.

1. D-Fructose 6-phosphate:D-glyceraldehyde-3-phosphate glycolaldehyde, EC 2.2.1.1
   D-fructose-6-phosphate + Glyceraldehyde3-phosphate ⇌ D-Xylulose5-phosphate + D-Erythrose4-phosphate  (cytosol)

2. Sedoheptulose 1,7-bisphosphate D-glyceraldehyde-3-phosphate-lyase, EC 4.1.2.13
   Sedoheptulose 1,7-bisphosphate ⇌ Glycerone-phosphate + D-Erythrose4-phosphate  (cytosol)

3. ATP:sedoheptulose 7-phosphate, EC 2.7.1.14
   ATP + Volemulose → ADP + Sedoheptulose7-phosphate  (cytosol)

Subsystem: Carbon fixation in photosynthetic organisms